Terpenoid backbone biosynthesis in Bifidobacteriaceae bacterium NR026
Subsystem of 2026098.4 (emmamglass/bacterialvaginosis_interactions), a genome-scale metabolic model of Bifidobacteriaceae bacterium NR026. It holds 9 reactions and 6 genes.
The model file names no subsystems; reactions are grouped by the subsystem or pathway that their identifiers have in BiGG, VMH, KEGG or MetaCyc, so a group may be only a fragment of its pathway.
The model names genes by KEGG entries, such as gvg:HMPREF0421_21152. These are probably homologs, not this organism's own genes.

- 5-diphosphomevalonate + ATP → Isopentenyldiphosphate + ADP + Phosphate + CO2 in the cytosol. Atp:(R)-5-Diphosphomevalonate Carboxy-Lyase (Adding Atp; Isopentenyl-Diphosphate-Forming) (EC 4.1.1.33), encoded by gvg:HMPREF0421_21152.
- Isopentenyldiphosphate ⇌ DMAPP in the cytosol. Isopentenylpyrophosphate Isomerase (EC 5.3.3.2), encoded by gvg:HMPREF0421_21151.
- Isopentenyldiphosphate + DMAPP → PPi + H+ + Geranyldiphosphate in the cytosol. (2E,6E)-farnesyl diphosphate synthetase (EC 2.5.1.1), encoded by gvh:HMPREF9231_0947.
- Geranyldiphosphate + Isopentenyldiphosphate → Farnesyldiphosphate + PPi + H+ in the cytosol. (2E,6E)-farnesyl diphosphate synthase (EC 2.5.1.10), encoded by gvh:HMPREF9231_0947.
- Isopentenyldiphosphate + Farnesyldiphosphate → Geranylgeranyl diphosphate + PPi + H+ in the cytosol. Trans,Trans-Farnesyl-Diphosphate:Isopentenyl-Diphosphate Farnesyltranstransferase (EC 2.5.1.29), encoded by gvh:HMPREF9231_0947.
- trans,trans,cis-Geranylgeranyl diphosphate + 7 Isopentenyldiphosphate → 7 PPi + 7 H+ + Bactoprenyl diphosphate in the cytosol. Di-Trans,Poly-Cis-Decaprenyl-Diphosphate:Isopentenyl-Diphosphate (EC 2.5.1.31), encoded by gvg:HMPREF0421_20508.
- 1-Hydroxy-2-methyl-2-butenyl 4-diphosphate + NADH + H+ → H2O + NAD + DMAPP in the cytosol. (E)-4-hydroxy-3-methylbut-2-en-1-yl diphosphate reductase (EC 1.17.1.2), encoded by tfr:BR63_04245.
- NADPH + H+ + 1-Hydroxy-2-methyl-2-butenyl 4-diphosphate → H2O + NADP + Isopentenyldiphosphate in the cytosol. (E)-4-hydroxy-3-methylbut-2-en-1-yl diphosphate reductase (EC 1.17.1.2), encoded by tfr:BR63_04245.
- Mevalonic acid + 2 NAD + CoA ⇌ 2 NADH + 2 H+ + HMG-CoA in the cytosol. Hydroxymethylglutaryl-Coa Reductase (EC 1.1.1.88), encoded by gvh:HMPREF9231_0431.